Methane metabolism in Veillonellaceae bacterium DNF00626
Subsystem of 1588754.0 (lanl/friendlyNets), a genome-scale metabolic model of Veillonellaceae bacterium DNF00626. It holds 4 reactions and 3 genes.
The model file names no subsystems; reactions are grouped by the subsystem or pathway that their identifiers have in BiGG, VMH, KEGG or MetaCyc, so a group may be only a fragment of its pathway.

reaction | equation | compartment | EC | gene rule | PMID
S-(hydroxymethyl)glutathione synthase | Formaldehyde + GSH ⇌ S-(Hydroxymethyl)glutathione | cytosol | 4.4.1.22 | - | -
ATP:D-fructose-6-phosphate 1-phosphotransferase | D-fructose-6-phosphate + ATP → D-fructose-1,6-bisphosphate + ADP + H+ | cytosol | 2.7.1.11 | WP_068719871.1 | -
D-Fructose-1,6-bisphosphate 1-phosphohydrolase | H2O + D-fructose-1,6-bisphosphate → Phosphate + D-fructose-6-phosphate | cytosol | 3.1.3.11 | WP_068720035.1 | -
D-fructose-1,6-bisphosphate D-glyceraldehyde-3-phosphate-lyase (glycerone-phosphate-forming) | D-fructose-1,6-bisphosphate ⇌ Glycerone-phosphate + Glyceraldehyde3-phosphate | cytosol | 4.1.2.13 | WP_068719961.1 | -

Genes: WP_068719871.1, WP_068720035.1, WP_068719961.1